SRR9205746.asm1 (Gibbons-Lab/2021_microbiome_course_data): Phenylalanine, tyrosine and tryptophan biosynthesis
Organism: an organism or community that the file does not name
3 reactions and 4 genes.
The model file names no subsystems; reactions are grouped by the subsystem or pathway that their identifiers have in BiGG, VMH, KEGG or MetaCyc, so a group may be only a fragment of its pathway.

1. Anthranilate synthase 2 (ANS2), EC 4.1.3.27
   Chorismate + Ammonium → Anthranilate + H2O + H+ + Pyruvate  (cytosol)
   Genes: k141_195_76 or k141_195_77 or (k141_195_76 and k141_195_77)

2. L-Arogenate hydro-lyase (AROH), EC 4.2.1.51, 4.2.1.91
   L-Arogenate → CO2 + H2O + L-Phenylalanine  (cytosol)
   Genes: k141_38_27

3. Quinate dehydrogenase  NADP (QUIDHy)
   NADP+ + Quinate ⇌ 3-Dehydroquinate + H+ + NADPH  (cytosol)
   Genes: k141_156_78

Genes: k141_195_76, k141_195_77, k141_38_27, k141_156_78